NAD salvage pathway II (PNC IV cycle) in an organism or community that the file does not name
Subsystem of GCA_013009555.1 (dienerlab/2026_strain_course), a genome-scale metabolic model of an organism or community that the file does not name. It holds 6 reactions and 4 genes.

reaction | equation | compartment | EC | gene rule | PMID
NAD+ phosphohydrolase | H2O + NAD -> 2 H+ + AMP + Nicotinamide ribonucleotide | cytosol | 3.6.1.23, 3.6.1.9 | CP046176_1_1281 or CP046176_1_243 | -
ATP:nicotinamide-nucleotide adenylyltransferase | ATP + Nicotinamide ribonucleotide <-> NAD + PPi | cytosol | 2.7.7.18 | CP046176_1_396 | -
deamido-NAD+:ammonia ligase (AMP-forming) | ATP + NH3 + Deamido-NAD -> 2 H+ + AMP + NAD + PPi | cytosol | 6.3.5.1 | CP046176_1_1043 | -
Deamido-NAD+:L-glutamine amido-ligase (AMP-forming) | H2O + ATP + L-Glutamine + Deamido-NAD -> 2 H+ + AMP + NAD + L-Glutamate + PPi | cytosol | 6.3.5.1 | CP046176_1_1043 | -
Deamino-NAD+ nucleotidohydrolase | H2O + Deamido-NAD -> 2 H+ + AMP + Nicotinate ribonucleotide | cytosol | 3.6.1.23, 3.6.1.9 | CP046176_1_1281 or CP046176_1_243 | -
ATP:nicotinamide-nucleotide adenylyltransferase | ATP + Nicotinate ribonucleotide <-> PPi + Deamido-NAD | cytosol | 2.7.7.18 | CP046176_1_396 | -

Genes: CP046176_1_1281, CP046176_1_243, CP046176_1_396, CP046176_1_1043